Path2Models BMID000000140420: Carbon fixation pathways in prokaryotes
Organism: Hirschia baltica (strain ATCC 49814 / DSM 5838 / IFAM 1418)
35 reactions and 70 genes.
The model assigns no subsystems; reactions are grouped by the KEGG pathway of their KEGG reaction, so a group may be only a fragment of its pathway. Arrows are two-way because the pipeline did not curate directions.

1. Succinate:CoA ligase (ADP-forming), EC 6.2.1.4, 6.2.1.5
   ADP + phosphate + succinyl-CoA(5-) <=> CoA + succinate(2-) + ATP  (intracellular)
   Genes: Hbal_2246 or Hbal_2247
   KEGG R00405

2. Succinate:(acceptor) oxidoreductase, EC 1.3.5.1, 1.3.99.1
   H(+) + succinate(2-) + FAD <=> H(+) + FADH2 + fumarate(2-)  (intracellular)
   Genes: Hbal_0301 or Hbal_0302 or Hbal_0303 or Hbal_0305 or Hbal_1498
   KEGG R00408

3. (S)-malate hydro-lyase (fumarate-forming), EC 4.2.1.2
   H2O + fumarate(2-) <=> (S)-malate  (intracellular)
   Genes: Hbal_0437 or MetaCyc_GHMV_441_MONOMER
   KEGG R01082

4. (S)-malate:NAD+ oxidoreductase, EC 1.1.1.299, 1.1.1.37, 1.1.1.38
   H(+) + NADH(2-) + oxaloacetate <=> NAD(+) + (S)-malate  (intracellular)
   Genes: Hbal_2253
   KEGG R00342

5. succinyl-CoA:malate CoA-transferase, EC 2.8.3.-
   succinyl-CoA(5-) + (S)-malate <=> (S)-malyl-CoA + succinate(2-)  (intracellular)
   Genes: Hbal_2246 or Hbal_2247
   KEGG R00406

6. (3S)-3-carboxy-3-hydroxypropanoyl-CoA glyoxylate-lyase (acetyl-CoA-forming), EC 4.1.3.24
   acetyl-CoA(4-) + glyoxylate <=> (S)-malyl-CoA  (intracellular)
   Genes: Hbal_0778
   KEGG R00473

7. (S)-3-Hydroxybutanoyl-CoA:NAD+ oxidoreductase, EC 1.1.1.157, 1.1.1.211, 1.1.1.35
   H(+) + NADH(2-) + acetoacetyl-CoA(4-) <=> (S)-3-hydroxybutanoyl-CoA(4-) + NAD(+)  (intracellular)
   Genes: Hbal_0931 or Hbal_0242
   KEGG R01975

8. (S)-3-Hydroxybutanoyl-CoA hydro-lyase, EC 4.2.1.-, 4.2.1.116, 4.2.1.17, 4.2.1.55
   H2O + crotonoyl-CoA(4-) <=> (S)-3-hydroxybutanoyl-CoA(4-)  (intracellular)
   Genes: Hbal_0931 or MetaCyc_GHMV_1385_MONOMER or MetaCyc_GHMV_1443_MONOMER or MetaCyc_GHMV_2045_MONOMER or MetaCyc_GHMV_2524_MONOMER or MetaCyc_GHMV_2739_MONOMER or MetaCyc_GHMV_2747_MONOMER or MetaCyc_GHMV_2876_MONOMER or MetaCyc_GHMV_2898_MONOMER or MetaCyc_GHMV_3087_MONOMER
   KEGG R03026

9. 5-methyltetrahydrofolate:NAD+ oxidoreductase, EC 1.5.1.20
   H(+) + NADH(2-) + (6R)-5,10-methylenetetrahydrofolate <=> 5-methyltetrahydrofolate(2-) + NAD(+)  (intracellular)
   Genes: Hbal_0372 or MetaCyc_GHMV_375_MONOMER
   KEGG R07168

10. isocitrate hydro-lyase (cis-aconitate-forming), EC 4.2.1.3
   H2O + cis-aconitate(3-) <=> isocitrate(3-)  (intracellular)
   Genes: Hbal_0092 or Hbal_2704
   KEGG R01900

11. Isocitrate:NADP+ oxidoreductase (decarboxylating), EC 1.1.1.42
   CO(2) + 2-oxoglutarate + NADPH <=> NADP(+) + isocitrate(3-)  (intracellular)
   Genes: Hbal_0575
   KEGG R00267

12. 3-hydroxypropionate:NADP+ oxidoreductase, EC 1.1.1.-, 1.1.1.298
   H(+) + 3-oxopropanoate + NADPH <=> NADP(+) + 3-hydroxypropanoate  (intracellular)
   Genes: Hbal_2546
   KEGG R09289

13. 3-oxopropanoate:NADP+ oxidoreductase (CoA-malonylating), EC 1.2.1.-, 1.2.1.18, 1.2.1.75
   H(+) + malonyl-CoA(5-) + NADPH <=> CoA + 3-oxopropanoate + NADP(+)  (intracellular)
   Genes: Hbal_2703
   KEGG R00740

14. 5,10-methylenetetrahydrofolate:NADP+ oxidoreductase, EC 1.5.1.5
   (6R)-5,10-methylenetetrahydrofolate + NADP(+) <=> (6R)-5,10-methenyltetrahydrofolate + NADPH  (intracellular)
   Genes: Hbal_2913 or MetaCyc_GHMV_2959_MONOMER
   KEGG R01220

15. 5,10-Methenyltetrahydrofolate 5-hydrolase (decyclizing), EC 3.5.4.9, 6.3.4.3
   H2O + (6R)-5,10-methenyltetrahydrofolate <=> H(+) + 10-formyltetrahydrofolate(2-)  (intracellular)
   Genes: Hbal_2913 or MetaCyc_GHMV_2959_MONOMER
   KEGG R01655

16. Formate:tetrahydrofolate ligase (ADP-forming), EC 3.5.4.9, 6.3.4.3
   ATP + formate + (6S)-5,6,7,8-tetrahydrofolate <=> 10-formyltetrahydrofolate(2-) + ADP + phosphate  (intracellular)
   Genes: Hbal_1917 or Hbal_3013 or MetaCyc_GHMV_2959_MONOMER
   KEGG R00943

17. citrate hydro-lyase (cis-aconitate-forming), EC 4.2.1.3, 4.2.1.4
   H2O + cis-aconitate(3-) <=> citrate  (intracellular)
   Genes: Hbal_0092 or Hbal_2704 or MetaCyc_GHMV_93_MONOMER or MetaCyc_GHMV_2749_MONOMER
   KEGG R01325

18. acetyl-CoA:oxaloacetate C-acetyltransferase [(pro-S)-carboxymethyl-forming, ADP-phosphorylating], EC 2.3.3.8, 4.1.3.6
   CoA + citrate + ATP <=> acetyl-CoA(4-) + oxaloacetate + ADP + phosphate  (intracellular)
   Genes: Hbal_1703 or Hbal_0269 or Hbal_1600 or Hbal_2571
   KEGG R00352

19. Acetate:CoA ligase (AMP-forming), EC 6.2.1.1
   diphosphate(3-) + AMP + acetyl-CoA(4-) <=> CoA + acetate + ATP  (intracellular)
   Genes: Hbal_1679 or MetaCyc_GHMV_1701_MONOMER
   KEGG R00235

20. ATP:acetate phosphotransferase, EC 2.7.2.1, 2.7.2.15
   acetyl phosphate(2-) + ADP <=> acetate + ATP  (intracellular)
   KEGG R00315

21. Acetyl-CoA:acetyl-CoA C-acetyltransferase, EC 2.3.1.16, 2.3.1.9
   CoA + acetoacetyl-CoA(4-) <=> 2 acetyl-CoA(4-)  (intracellular)
   Genes: Hbal_0930 or Hbal_2198 or Hbal_2835
   KEGG R00238

22. Acetyl-CoA:carbon-dioxide ligase (ADP-forming), EC 6.4.1.2
   H(+) + malonyl-CoA(5-) + ADP + phosphate <=> acetyl-CoA(4-) + ATP + bicarbonate  (intracellular)
   Genes: Hbal_0791 or Hbal_1901 or Hbal_1902 or Hbal_2343
   KEGG R00742

23. Propanoyl-CoA:carbon-dioxide ligase (ADP-forming), EC 6.4.1.3
   H(+) + (S)-methylmalonyl-CoA(5-) + ADP + phosphate <=> ATP + bicarbonate + propionyl-CoA(4-)  (intracellular)
   Genes: Hbal_1488 or Hbal_1489 or Hbal_2044 or Hbal_2048
   KEGG R01859

24. L-erythro-3-Methylmalyl-CoA glyoxylate-lyase (propanoyl-CoA-forming), EC 4.1.3.24
   glyoxylate + propionyl-CoA(4-) <=> (2R,3S)-β-methylmalyl-CoA  (intracellular)
   Genes: Hbal_0778
   KEGG R00934

25. R05076
   H2O + mesaconyl-C1-CoA <=> (2R,3S)-β-methylmalyl-CoA  (intracellular)
   Genes: Hbal_0271
   KEGG R05076

26. pyruvate:ferredoxin 2-oxidoreductase (CoA-acetylating), EC 1.2.7.-, 1.2.7.1
   H(+) + CO(2) + reduced ferredoxin + acetyl-CoA(4-) <=> CoA + oxidized ferredoxin + pyruvate  (intracellular)
   Genes: Hbal_1617 or Hbal_1685 or Hbal_1686 or Hbal_1687 or Hbal_1688 or Hbal_2239
   KEGG R01196

27. 2-oxoglutarate:ferredoxin oxidoreductase (decarboxylating), EC 1.2.7.3
   2 H(+) + CO(2) + 2 reduced ferredoxin + succinyl-CoA(5-) <=> CoA + 2 oxidized ferredoxin + 2-oxoglutarate  (intracellular)
   Genes: Hbal_1617 or Hbal_1685 or Hbal_2239 or Hbal_2244 or Hbal_2245
   KEGG R01197

28. ATP:pyruvate,phosphate phosphotransferase, EC 2.7.9.1
   pyruvate + ATP + phosphate <=> H(+) + diphosphate(3-) + AMP + phosphoenolpyruvate  (intracellular)
   Genes: Hbal_1127 or MetaCyc_GHMV_1140_MONOMER
   KEGG R00206

29. phosphate:oxaloacetate carboxy-lyase (adding phosphate;phosphoenolpyruvate-forming), EC 4.1.1.31
   H(+) + oxaloacetate + phosphate <=> CO(2) + H2O + phosphoenolpyruvate  (intracellular)
   Genes: Hbal_1952
   KEGG R00345

30. ATP:pyruvate,water phosphotransferase, EC 2.7.9.2
   H2O + pyruvate + ATP <=> 2 H(+) + AMP + phosphoenolpyruvate + phosphate  (intracellular)
   Genes: Hbal_1543
   KEGG R00199

31. (3S)-citramalyl-CoA pyruvate-lyase (acetyl-CoA-forming), EC 4.1.3.22, 4.1.3.24, 4.1.3.25
   acetyl-CoA(4-) + pyruvate <=> (3S)-citramalyl-CoA(5-)  (intracellular)
   Genes: Hbal_0778
   KEGG R00237

32. acetyl-CoA:phosphate acetyltransferase, EC 2.3.1.8
   CoA + acetyl phosphate(2-) <=> acetyl-CoA(4-) + phosphate  (intracellular)
   Genes: MetaCyc_GHMV_3147_MONOMER
   KEGG R00230

33. (R)-Methylmalonyl-CoA CoA-carbonylmutase, EC 5.4.99.2
   succinyl-CoA(5-) <=> (R)-methylmalonyl-CoA(5-)  (intracellular)
   Genes: Hbal_1490 or Hbal_1746 or Hbal_1747
   KEGG R00833

34. Methylmalonyl-CoA epimerase, EC 5.1.99.1
   (R)-methylmalonyl-CoA(5-) <=> (S)-methylmalonyl-CoA(5-)  (intracellular)
   Genes: Hbal_1723
   KEGG R02765

35. 3-Hydroxypropionyl-CoA hydro-lyase, EC 4.2.1.116, 4.2.1.17
   H2O + acryloyl-CoA(4-) <=> 3-hydroxypropanoyl-CoA(4-)  (intracellular)
   Genes: Hbal_0931
   KEGG R03045